Cardiolipin Biosynthesis CL(18:1(11Z)/18:2(9Z,12Z)/20:4(5Z,8Z,11Z,14Z)/18:1(11Z)) (SMP0078895, PW079911)

Organism: Bos taurus
Category: Metabolic

Description:
Cardiolipin (CL) is an important component of the inner mitochondrial membrane where it constitutes about 20% of the total lipid composition. It is essential for the optimal function of numerous enzymes that are involved in mitochondrial energy metabolism. (Wikipedia) Cardiolipin biosynthesis occurs mainly in the mitochondria, but there also exists an alternative synthesis route for CDP-diacylglycerol that takes place in the endoplasmic reticulum. This second route may supplement this pathway. All membrane-localized enzymes are coloured dark green in the image. First, dihydroxyacetone phosphate (or glycerone phosphate) from glycolysis is used by the cytosolic enzyme glycerol-3-phosphate dehydrogenase [NAD(+)] to synthesize sn-glycerol 3-phosphate. Second, the mitochondrial outer membrane enzyme glycerol-3-phosphate acyltransferase esterifies an acyl-group to the sn-1 position of sn-glycerol 3-phosphate to form 1-acyl-sn-glycerol 3-phosphate (lysophosphatidic acid or LPA). Third, the enzyme 1-acyl-sn-glycerol-3-phosphate acyltransferase converts LPA into phosphatidic acid (PA or 1,2-diacyl-sn-glycerol 3-phosphate) by esterifying an acyl-group to the sn-2 position of the glycerol backbone. PA is then transferred to the inner mitochondrial membrane to continue cardiolipin synthesis. Fourth, magnesium-dependent phosphatidate cytidylyltransferase catalyzes the conversion of PA into CDP-diacylglycerol. Fifth, CDP-diacylglycerol--glycerol-3-phosphate 3-phosphatidyltransferase synthesizes phosphatidylglycerophosphate (PGP). Sixth, phosphatidylglycerophosphatase and protein-tyrosine phosphatase dephosphorylates PGP to form phosphatidylglycerol (PG). Last, cardiolipin synthase catalyzes the synthesis of cardiolipin by transferring a phosphatidyl group from a second CDP-diacylglycerol to PG. It requires a divalent metal cation cofactor.

Steps:
1. NADH + Dihydroxyacetone phosphate + Hydrogen Ion => NAD + Glycerol 3-phosphate; catalyst: Glycerol-3-phosphate dehydrogenase [NAD(+)], cytoplasmic (GPD1)
2. Glycerol 3-phosphate + cis-Vaccenoyl-CoA => Coenzyme A + LPA(18:1(11Z)/0:0); catalyst: Dihydroxyacetone phosphate acyltransferase (GNPAT)
3. Linoleoyl-CoA + LPA(18:1(11Z)/0:0) => Coenzyme A + PA(18:1(11Z)/18:2(9Z,12Z)); catalyst: 1-acyl-sn-glycerol-3-phosphate acyltransferase delta (AGPAT4)
4. Transport: PA(18:1(11Z)/18:2(9Z,12Z)) [Mitochondrial Outer Membrane] => PA(18:1(11Z)/18:2(9Z,12Z)) [Mitochondrial Inner Membrane]
5. PA(18:1(11Z)/18:2(9Z,12Z)) + Cytidine triphosphate => CDP-DG(18:1(11Z)/18:2(9Z,12Z)) + Pyrophosphate; catalyst: Phosphatidate cytidylyltransferase 2 (CDS2); EC 2.7.7.41
6. CDP-DG(18:1(11Z)/18:2(9Z,12Z)) + Glycerol 3-phosphate => Cytidine monophosphate + PGP(18:1(11Z)/18:2(9Z,12Z)); catalyst: CDP-diacylglycerol--glycerol-3-phosphate 3-phosphatidyltransferase, mitochondrial (PGS1); EC 2.7.8.5
7. PGP(18:1(11Z)/18:2(9Z,12Z)) + Water => PG(18:1(11Z)/18:2(9Z,12Z)) + Phosphate; catalyst: Protein tyrosine phosphatase, mitochondrial 1 (PTPMT1)
8. CDP-DG(20:4(5Z,8Z,11Z,14Z)/18:1(11Z)) + PG(18:1(11Z)/18:2(9Z,12Z)) => Cytidine monophosphate + CL(18:1(11Z)/18:2(9Z,12Z)/20:4(5Z,8Z,11Z,14Z)/18:1(11Z)); catalyst: CRLS1 protein (CRLS1)

Linked pathways:
Glycolysis via Dihydroxyacetone phosphate

Proteins:
Glycerol-3-phosphate dehydrogenase [NAD(+)], cytoplasmic (GPD1, Q5EA88); Phosphatidate cytidylyltransferase 2 (CDS2, A0JNC1); Dihydroxyacetone phosphate acyltransferase (GNPAT, A4IF87); CDP-diacylglycerol--glycerol-3-phosphate 3-phosphatidyltransferase, mitochondrial (PGS1, Q2KJ28); CRLS1 protein (CRLS1, A5PJS7); Protein tyrosine phosphatase, mitochondrial 1 (PTPMT1, Q2NKZ7); 1-acyl-sn-glycerol-3-phosphate acyltransferase delta (AGPAT4, Q5E9R2)

Metabolites:
CDP-DG(18:1(11Z)/18:2(9Z,12Z)); CDP-DG(20:4(5Z,8Z,11Z,14Z)/18:1(11Z)); CL(18:1(11Z)/18:2(9Z,12Z)/20:4(5Z,8Z,11Z,14Z)/18:1(11Z)); Coenzyme A; Cytidine monophosphate; Cytidine triphosphate; Dihydroxyacetone phosphate; Glycerol 3-phosphate; Hydrogen Ion; LPA(18:1(11Z)/0:0); Linoleoyl-CoA; NAD; NADH; PA(18:1(11Z)/18:2(9Z,12Z)); PG(18:1(11Z)/18:2(9Z,12Z)); PGP(18:1(11Z)/18:2(9Z,12Z)); Phosphate; Pyrophosphate; Water; cis-Vaccenoyl-CoA